Ubiquinone and other terpenoid-quinone biosynthesis in Kandleria vitulina DSM 20405
Subsystem of AGORA 1.03 Kandleria vitulina DSM 20405, a genome-scale metabolic model of Kandleria vitulina DSM 20405. It holds 11 reactions and 1 gene.

- 2-Demethylmenaquinone 8 + S-Adenosyl-L-methionine <-> S-Adenosyl-L-homocysteine + proton + Menaquinone 8 in the cytosol. S-adenosylmethione:2-demthylmenaquinone methyltransferase (menaquinone 8), encoded by unknown gene.
- chorismate -> 4-hydroxybenzoate + pyruvate in the cytosol. Chorismate pyruvate lyase (EC 4.1.3.40), encoded by unknown gene.
- 4-hydroxybenzoate + all-trans-Octaprenyl diphosphate -> 3-Octaprenyl-4-hydroxybenzoate + Diphosphate in the cytosol. Hydroxybenzoate octaprenyltransferase (EC 2.5.1.39), encoded by unknown gene.
- 3-Octaprenyl-4-hydroxybenzoate + proton -> 2-Octaprenylphenol + carbon dioxide in the cytosol. Octaprenyl-hydroxybenzoate decarboxylase (EC 4.1.1.98), encoded by unknown gene.
- 2-Octaprenylphenol + proton + Nicotinamide adenine dinucleotide phosphate - reduced + O2 -> 2-Octaprenyl-6-hydroxyphenol + Water + Nicotinamide adenine dinucleotide phosphate in the cytosol. R04987, encoded by g.241318.CDS.1572.
- 2-Octaprenyl-6-hydroxyphenol + S-Adenosyl-L-methionine -> 2-Octaprenyl-6-methoxyphenol + S-Adenosyl-L-homocysteine + proton in the cytosol. 2-octaprenyl-6-hydroxyphenol methylase (EC 2.1.1.222), encoded by unknown gene.
- 2-Octaprenyl-6-methoxyphenol + 2 ATP + 3 Water + Nicotinamide adenine dinucleotide -> 2-Octaprenyl-6-methoxy-1,4-benzoquinol + 2 ADP + 3 proton + Nicotinamide adenine dinucleotide - reduced + 2 hydrogenphosphate in the cytosol. 2-octaprenyl-6-methoxyphenol hydroxylase (anaerobic), no gene assigned.
- 2-Octaprenyl-6-methoxy-1,4-benzoquinol + S-Adenosyl-L-methionine -> 2-Octaprenyl-3-methyl-6-methoxy- 1,4-benzoquinol + S-Adenosyl-L-homocysteine + proton in the cytosol. 2-Octaprenyl-6-methoxy-benzoquinol methylase (EC 2.1.1.201), no gene assigned.
- 2-Octaprenyl-3-methyl-6-methoxy- 1,4-benzoquinol + 2 ATP + 3 Water + Nicotinamide adenine dinucleotide -> 2-Octaprenyl-3-methyl-5-hydroxy-6-methoxy-1,4-benzoquinol + 2 ADP + 3 proton + Nicotinamide adenine dinucleotide - reduced + 2 hydrogenphosphate in the cytosol. 2-Octaprenyl-3-methyl-6-methoxy-1,4-benzoquinol hydroxylase (anaerobic), no gene assigned.
- 2-Octaprenyl-3-methyl-5-hydroxy-6-methoxy-1,4-benzoquinol + S-Adenosyl-L-methionine -> S-Adenosyl-L-homocysteine + proton + Ubiquinol-8 in the cytosol. 3-Dimethylubiquinonol 3-methyltransferase (EC 2.1.1.64), no gene assigned.
- 2-Octaprenylphenol + 2 ATP + 3 Water + Nicotinamide adenine dinucleotide -> 2-Octaprenyl-6-hydroxyphenol + 2 ADP + 3 proton + Nicotinamide adenine dinucleotide - reduced + 2 hydrogenphosphate in the cytosol. 2-Octaprenylphenol hydroxylase (anaerobic), no gene assigned.